Lactobacillus curvatus JCM 1096 = DSM 20019 (Tjmoutinho/Lactobacillus): Glycerolipid metabolism
Organism: Latilactobacillus curvatus JCM 1096 = DSM 20019
3 reactions and 5 genes.
The model file names no subsystems; reactions are grouped by the subsystem or pathway that their identifiers have in BiGG, VMH, KEGG or MetaCyc, so a group may be only a fragment of its pathway.

reaction | equation | compartment | EC | gene rule | PMID
ATP:glycerol 3-phosphotransferase | ATP + Glycerol <-> ADP + H+ + Glycerol-3-phosphate | cytosol | 2.7.1.30 | 1293592_._5_._peg_._607 | -
Glycerol:NAD+ oxidoreductase | NAD + Glycerol <-> NADH + H+ + D-Glyceraldehyde | cytosol | 1.1.1.-, 1.1.1.1, 1.1.1.21 | 1293592_._5_._peg_._1703 or 1293592_._5_._peg_._185 or 1293592_._5_._peg_._744 | -
Digalactosyl-diacylglycerol galactohydrolase | H2O + DGDG <-> Galactose + MGDG | cytosol | 3.2.1.22 | 1293592_._5_._peg_._759 | -

Genes: 1293592_._5_._peg_._607, 1293592_._5_._peg_._1703, 1293592_._5_._peg_._185, 1293592_._5_._peg_._744, 1293592_._5_._peg_._759